Pathway: Carbon metabolism - Microbulbifer sp. SH-1
KEGG pathway micl01200
Organism: Microbulbifer sp. SH-1 (Prokaryotes > Bacteria > other Gammaproteobacteria > Microbulbifer)
The steps and any description are KEGG's general ones. This genome's genes are matched to them by orthology.
Only part of this genome's gene assignments is listed here.
Class: Pathway map

[Glycolysis (Embden-Meyerhof pathway), glucose => pyruvate (module M00001, complete in this genome)]
(1) alpha-D-Glucose => alpha-D-Glucose 6-phosphate. ATP + alpha-D-Glucose <=> ADP + alpha-D-Glucose 6-phosphate (R01786, EC 2.7.1.2). Catalysed by glucokinase: glk (GNX18_11035).
(2) alpha-D-Glucose 6-phosphate <=> D-Fructose 6-phosphate. Reaction R13199.
(3) D-Fructose 6-phosphate => D-Fructose 1,6-bisphosphate. ATP + D-Fructose 6-phosphate <=> ADP + D-Fructose 1,6-bisphosphate (R00756, EC 2.7.1.11). Catalysed by ATP-dependent phosphofructokinase / diphosphate-dependent phosphofructokinase: GNX18_00140.
(4) D-Fructose 1,6-bisphosphate <=> Glycerone phosphate + D-Glyceraldehyde 3-phosphate. Reaction R01068.
(5) Glycerone phosphate <=> D-Glyceraldehyde 3-phosphate. Reaction R01015.
(6) D-Glyceraldehyde 3-phosphate <=> 3-Phospho-D-glyceroyl phosphate. D-Glyceraldehyde 3-phosphate + Orthophosphate + NAD+ <=> 3-Phospho-D-glyceroyl phosphate + NADH + H+ (R01061, EC 1.2.1.12). Catalysed by glyceraldehyde 3-phosphate dehydrogenase (phosphorylating): gap (GNX18_08600).
(7) 3-Phospho-D-glyceroyl phosphate <=> 3-Phospho-D-glycerate. ATP + 3-Phospho-D-glycerate <=> ADP + 3-Phospho-D-glyceroyl phosphate (R01512, EC 2.7.2.3). Catalysed by phosphoglycerate kinase: pgk (GNX18_15920).
(8) 3-Phospho-D-glycerate <=> 2-Phospho-D-glycerate. 2-Phospho-D-glycerate <=> 3-Phospho-D-glycerate (R01518, EC 5.4.2.12). Catalysed by 2,3-bisphosphoglycerate-independent phosphoglycerate mutase: GNX18_15185.
(9) 2-Phospho-D-glycerate <=> Phosphoenolpyruvate. Reaction R00658.
(10) Phosphoenolpyruvate => Pyruvate. ATP + Pyruvate <=> ADP + Phosphoenolpyruvate (R00200, EC 2.7.1.40). Catalysed by pyruvate kinase: pyk (GNX18_08595), pyk (GNX18_09625).

[Pentose phosphate pathway, oxidative phase, glucose-6P => ribulose-5P (module M00006, complete in this genome)]
(1) beta-D-Glucose 6-phosphate => D-Glucono-1,5-lactone 6-phosphate. beta-D-Glucose 6-phosphate + NADP+ <=> D-Glucono-1,5-lactone 6-phosphate + NADPH + H+ (R02736, EC 1.1.1.363, 1.1.1.49). Catalysed by glucose-6-phosphate 1-dehydrogenase: zwf (GNX18_08615). Alternatively: beta-D-Glucose 6-phosphate + NAD+ <=> D-Glucono-1,5-lactone 6-phosphate + NADH + H+ (R10907, EC 1.1.1.363). Catalysed by glucose-6-phosphate 1-dehydrogenase: zwf.
(2) D-Glucono-1,5-lactone 6-phosphate => 6-Phospho-D-gluconate. D-Glucono-1,5-lactone 6-phosphate + H2O <=> 6-Phospho-D-gluconate (R02035, EC 3.1.1.31). Catalysed by 6-phosphogluconolactonase: pgl (GNX18_08610).
(3) 6-Phospho-D-gluconate => D-Ribulose 5-phosphate. 6-Phospho-D-gluconate + NADP+ <=> D-Ribulose 5-phosphate + CO2 + NADPH + H+ (R01528, EC 1.1.1.44). Catalysed by 6-phosphogluconate dehydrogenase: gndA (GNX18_03265). Alternatively: 6-Phospho-D-gluconate + NAD+ <=> D-Ribulose 5-phosphate + CO2 + NADH + H+ (R10221, EC 1.1.1.343). Catalysed by 6-phosphogluconate dehydrogenase: gndA.

[Methylcitrate cycle (module M00982, complete in this genome)]
(1) Oxaloacetate + Propanoyl-CoA <=> 2-Methylcitrate. 2-Methylcitrate + CoA <=> Propanoyl-CoA + Oxaloacetate + H2O (R00931, EC 2.3.3.5). Catalysed by 2-methylcitrate synthase: prpC (GNX18_05635).
(2) 2-Methylcitrate => 2-Methyl-trans-aconitate. 2-Methylcitrate <=> 2-Methyl-trans-aconitate + H2O (R11263, EC 4.2.1.117). Catalysed by 2-methylcitrate dehydratase (2-methyl-trans-aconitate forming): acnD (GNX18_05630).
(3) 2-Methyl-trans-aconitate <=> (Z)-But-2-ene-1,2,3-tricarboxylate (R11264, EC 5.3.3.-). Catalysed by 2-methylaconitate isomerase: prpF (GNX18_05625).
- Alternative to steps 2-3: 2-Methylcitrate => (Z)-But-2-ene-1,2,3-tricarboxylate. 2-Methylcitrate <=> (Z)-But-2-ene-1,2,3-tricarboxylate + H2O (R04424, EC 4.2.1.79). Catalysed by 2-methylcitrate dehydratase: prpD (GNX18_05505).
(4) (Z)-But-2-ene-1,2,3-tricarboxylate <=> (2S,3R)-3-Hydroxybutane-1,2,3-tricarboxylate. (2S,3R)-3-Hydroxybutane-1,2,3-tricarboxylate <=> (Z)-But-2-ene-1,2,3-tricarboxylate + H2O (R04425, EC 4.2.1.99). Catalysed by aconitate hydratase 2 / 2-methylisocitrate dehydratase: acnB (GNX18_06110).
(5) (2S,3R)-3-Hydroxybutane-1,2,3-tricarboxylate <=> Succinate. (2S,3R)-3-Hydroxybutane-1,2,3-tricarboxylate <=> Pyruvate + Succinate (R00409, EC 4.1.3.30). Catalysed by methylisocitrate lyase: prpB (GNX18_05640).
(6) Succinate <=> Fumarate. Quinone + Succinate <=> Hydroquinone + Fumarate (R02164, EC 1.3.5.1). Catalysed by succinate dehydrogenase flavoprotein subunit: GNX18_01000; succinate dehydrogenase iron-sulfur subunit: sdhB (GNX18_01005); succinate dehydrogenase cytochrome b subunit: sdhC (GNX18_00990); succinate dehydrogenase membrane anchor subunit: sdhD (GNX18_00995).
(7) Fumarate <=> (S)-Malate. Reaction R01082.
(8) (S)-Malate => Oxaloacetate. Reaction R00342 or R00361.

[Pentose phosphate pathway, non-oxidative phase, fructose-6P => ribose-5P (module M00007, complete in this genome)]
(1) D-Fructose 6-phosphate + D-Glyceraldehyde 3-phosphate <=> D-Erythrose 4-phosphate + D-Xylulose 5-phosphate (R01067, EC 2.2.1.1). Catalysed by transketolase: tkt (GNX18_15760).
(2) D-Erythrose 4-phosphate + D-Fructose 6-phosphate <=> Sedoheptulose 7-phosphate + D-Glyceraldehyde 3-phosphate. Sedoheptulose 7-phosphate + D-Glyceraldehyde 3-phosphate <=> D-Erythrose 4-phosphate + D-Fructose 6-phosphate (R08575, EC 2.2.1.2). Catalysed by transaldolase: tal (GNX18_09300), tal (GNX18_11775).
(3) Sedoheptulose 7-phosphate + D-Glyceraldehyde 3-phosphate <=> D-Ribose 5-phosphate + D-Xylulose 5-phosphate (R01641, EC 2.2.1.1). Catalysed by transketolase: tkt.
(4) D-Xylulose 5-phosphate <=> D-Ribulose 5-phosphate. Reaction R01529.
(5) D-Ribulose 5-phosphate <=> D-Ribose 5-phosphate. D-Ribose 5-phosphate <=> D-Ribulose 5-phosphate (R01056, EC 5.3.1.6). Catalysed by ribose 5-phosphate isomerase A: rpiA (GNX18_16330).

[Glycine cleavage system (module M00621, complete in this genome)]
(1) Glycine + Lipoylprotein <=> [Protein]-S8-aminomethyldihydrolipoyllysine + CO2 (R03425, EC 1.4.4.2). Catalysed by glycine cleavage system P protein (glycine dehydrogenase): gcvP (GNX18_08775).
(2) [Protein]-S8-aminomethyldihydrolipoyllysine + Tetrahydrofolate <=> Dihydrolipoylprotein + 5,10-Methylenetetrahydrofolate + Ammonia (R04125, EC 2.1.2.10). Catalysed by glycine cleavage system T protein (aminomethyltransferase): gcvT (GNX18_16425).
(3) Dihydrolipoylprotein => Lipoylprotein. Dihydrolipoylprotein + NAD+ <=> Lipoylprotein + NADH + H+ (R03815, EC 1.8.1.4). Catalysed by dihydrolipoyl dehydrogenase: lpdA (GNX18_01020).
(4) From the substrate of step 2: Glycine + Tetrahydrofolate => Ammonia + 5,10-Methylenetetrahydrofolate. Glycine + Tetrahydrofolate + NAD+ <=> 5,10-Methylenetetrahydrofolate + Ammonia + CO2 + NADH + H+ (R01221, EC 1.4.1.27). Catalysed by glycine cleavage system P protein (glycine dehydrogenase): gcvP; dihydrolipoyl dehydrogenase: lpdA; glycine cleavage system T protein (aminomethyltransferase): gcvT; glycine cleavage system H protein: gcvH (GNX18_16430).

[Serine biosynthesis, glycerate-3P => serine (module M00020, complete in this genome)]
(1) 3-Phospho-D-glycerate => 3-Phosphonooxypyruvate. 3-Phospho-D-glycerate + NAD+ <=> 3-Phosphonooxypyruvate + NADH + H+ (R01513, EC 1.1.1.95). Catalysed by D-3-phosphoglycerate dehydrogenase / 2-oxoglutarate reductase: serA (GNX18_15940).
(2) 3-Phosphonooxypyruvate => O-Phospho-L-serine. O-Phospho-L-serine + 2-Oxoglutarate <=> 3-Phosphonooxypyruvate + L-Glutamate (R04173, EC 2.6.1.52). Catalysed by phosphoserine aminotransferase: serC (GNX18_03515).
(3) O-Phospho-L-serine => L-Serine. O-Phospho-L-serine + H2O <=> L-Serine + Orthophosphate (R00582, EC 3.1.3.3). Catalysed by phosphoserine phosphatase: serB (GNX18_15280).

[Cysteine biosynthesis, serine => cysteine (module M00021, complete in this genome)]
(1) L-Serine => O-Acetyl-L-serine. L-Serine + Acetyl-CoA <=> O-Acetyl-L-serine + CoA (R00586, EC 2.3.1.30). Catalysed by serine O-acetyltransferase: cysE (GNX18_15320), cysE (GNX18_19260).
(2) O-Acetyl-L-serine + Hydrogen sulfide => L-Cysteine. O-Acetyl-L-serine + Hydrogen sulfide <=> L-Cysteine + Acetate (R00897, EC 2.5.1.47). Catalysed by cysteine synthase: cysK (GNX18_14795).

[Citrate cycle, first carbon oxidation, oxaloacetate => 2-oxoglutarate (module M00010, complete in this genome)]
(1) Oxaloacetate + Acetyl-CoA <=> Citrate. Citrate + CoA <=> Acetyl-CoA + H2O + Oxaloacetate (R00351, EC 2.3.3.1, 2.3.3.5). Catalysed by citrate synthase: gltA (GNX18_00985); 2-methylcitrate synthase: prpC.
(2) Citrate => Isocitrate. Citrate <=> cis-Aconitate + H2O (R01325, EC 4.2.1.3). Catalysed by aconitate hydratase 2 / 2-methylisocitrate dehydratase: acnB. Then: Isocitrate <=> cis-Aconitate + H2O (R01900, EC 4.2.1.3). Catalysed by aconitate hydratase 2 / 2-methylisocitrate dehydratase: acnB. Alternatively: Citrate <=> Isocitrate (R01324, EC 4.2.1.3). Catalysed by aconitate hydratase 2 / 2-methylisocitrate dehydratase: acnB.
(3) Isocitrate => 2-Oxoglutarate. Reaction R01899 then R00268 or R00267 or R00709.

[Phosphate acetyltransferase-acetate kinase pathway, acetyl-CoA => acetate (module M00579, complete in this genome)]
(1) Acetyl-CoA <=> Acetyl phosphate. Acetyl-CoA + Orthophosphate <=> CoA + Acetyl phosphate (R00230, EC 2.3.1.8). Catalysed by phosphate acetyltransferase: GNX18_04825.
(2) Acetyl phosphate <=> Acetate. ATP + Acetate <=> ADP + Acetyl phosphate (R00315, EC 2.7.2.1). Catalysed by acetate kinase: GNX18_04830.

[Further reactions]
- Acetyl-CoA => Malonyl-CoA. ATP + Acetyl-CoA + HCO3- <=> ADP + Orthophosphate + Malonyl-CoA (R00742, EC 6.4.1.2). Catalysed by acetyl-CoA carboxylase, biotin carboxylase subunit: accC (GNX18_11390).
- 3-Hydroxypropionyl-CoA => Propenoyl-CoA. 3-Hydroxypropionyl-CoA <=> Propenoyl-CoA + H2O (R03045, EC 4.2.1.17). Catalysed by 3-hydroxyacyl-CoA dehydrogenase / enoyl-CoA hydratase / 3-hydroxybutyryl-CoA epimerase / enoyl-CoA isomerase: fadB (GNX18_06350).
- Crotonoyl-CoA <=> (S)-3-Hydroxybutanoyl-CoA. (S)-3-Hydroxybutanoyl-CoA <=> Crotonoyl-CoA + H2O (R03026, EC 4.2.1.17). Catalysed by 3-hydroxyacyl-CoA dehydrogenase / enoyl-CoA hydratase / 3-hydroxybutyryl-CoA epimerase / enoyl-CoA isomerase: fadB.
- (S)-3-Hydroxybutanoyl-CoA <=> Acetoacetyl-CoA. (S)-3-Hydroxybutanoyl-CoA + NAD+ <=> Acetoacetyl-CoA + NADH + H+ (R01975, EC 1.1.1.35). Catalysed by 3-hydroxyacyl-CoA dehydrogenase / enoyl-CoA hydratase / 3-hydroxybutyryl-CoA epimerase / enoyl-CoA isomerase: fadB.
- Pyruvate => Phosphoenolpyruvate. ATP + Pyruvate + H2O <=> AMP + Phosphoenolpyruvate + Orthophosphate (R00199, EC 2.7.9.2). Catalysed by pyruvate, water dikinase: ppsA (GNX18_04790), ppsA (GNX18_05145).
- Phosphoenolpyruvate => Oxaloacetate. Orthophosphate + Oxaloacetate <=> H2O + Phosphoenolpyruvate + CO2 (R00345, EC 4.1.1.31). Catalysed by phosphoenolpyruvate carboxylase: GNX18_12160.
- Succinate <=> Succinyl-CoA. ATP + Succinate + CoA <=> ADP + Orthophosphate + Succinyl-CoA (R00405, EC 6.2.1.5). Catalysed by succinyl-CoA synthetase alpha subunit: sucD (GNX18_01030); succinyl-CoA synthetase beta subunit: sucC (GNX18_01025).
- (S)-Malate <=> Pyruvate. (S)-Malate + NAD+ <=> Pyruvate + CO2 + NADH + H+ (R00214, EC 1.1.1.38). Catalysed by malate dehydrogenase (oxaloacetate-decarboxylating): maeA (GNX18_14625).
- Acetate => Acetyl-CoA. ATP + Acetate + CoA <=> AMP + Diphosphate + Acetyl-CoA (R00235, EC 6.2.1.1). Catalysed by acetyl-CoA synthetase: acs (GNX18_08285).
- 10-Formyltetrahydrofolate => 5,10-Methenyltetrahydrofolate. 5,10-Methenyltetrahydrofolate + H2O <=> 10-Formyltetrahydrofolate + H+ (R01655, EC 3.5.4.9). Catalysed by methylenetetrahydrofolate dehydrogenase (NADP+) / methenyltetrahydrofolate cyclohydrolase: folD (GNX18_06000).
- 5,10-Methenyltetrahydrofolate => 5,10-Methylenetetrahydrofolate. 5,10-Methylenetetrahydrofolate + NADP+ <=> 5,10-Methenyltetrahydrofolate + NADPH (R01220, EC 1.5.1.5). Catalysed by methylenetetrahydrofolate dehydrogenase (NADP+) / methenyltetrahydrofolate cyclohydrolase: folD.
- 5,10-Methylenetetrahydrofolate => 5-Methyltetrahydrofolate. 5-Methyltetrahydrofolate + NAD+ <=> 5,10-Methylenetetrahydrofolate + NADH + H+ (R07168, EC 1.5.1.54). Catalysed by methylenetetrahydrofolate reductase (NADH): metF (GNX18_15740).
- 3-Oxopropanoate => Acetyl-CoA. 3-Oxopropanoate + CoA + NAD+ <=> Acetyl-CoA + CO2 + NADH + H+ (R00705, EC 1.2.1.18, 1.2.1.27). Catalysed by malonate-semialdehyde dehydrogenase (acetylating) / methylmalonate-semialdehyde dehydrogenase: mmsA (GNX18_16045).
- 3-Oxopropanoate => Acetyl-CoA. 3-Oxopropanoate + CoA + NADP+ <=> Acetyl-CoA + CO2 + NADPH + H+ (R00706, EC 1.2.1.18). Catalysed by malonate-semialdehyde dehydrogenase (acetylating) / methylmalonate-semialdehyde dehydrogenase: mmsA.
- 2-Dehydro-3-deoxy-6-phospho-D-gluconate <=> D-Glyceraldehyde 3-phosphate + Pyruvate (R05605, EC 4.1.2.14). Catalysed by 2-dehydro-3-deoxyphosphogluconate aldolase / (4S)-4-hydroxy-2-oxoglutarate aldolase: eda (GNX18_08605).
- D-Ribose 5-phosphate <=> 5-Phospho-alpha-D-ribose 1-diphosphate. ATP + D-Ribose 5-phosphate <=> AMP + 5-Phospho-alpha-D-ribose 1-diphosphate (R01049, EC 2.7.6.1). Catalysed by ribose-phosphate pyrophosphokinase: prs (GNX18_00105), prs (GNX18_08535).
- (S)-Malate <=> Acetyl-CoA + Glyoxylate. (S)-Malate + CoA <=> Acetyl-CoA + H2O + Glyoxylate (R00472, EC 2.3.3.9). Catalysed by malate synthase: GNX18_04850.
- Pyruvate => Acetyl-CoA. Pyruvate + CoA + NAD+ <=> Acetyl-CoA + CO2 + NADH + H+ (R00209, EC 1.2.1.104). Catalysed by pyruvate dehydrogenase E1 component: aceE (GNX18_19005); dihydrolipoyl dehydrogenase: lpdA; pyruvate dehydrogenase E2 component (dihydrolipoyllysine-residue acetyltransferase): aceF (GNX18_19010).
- Crotonoyl-CoA => Butanoyl-CoA. Butanoyl-CoA + NAD+ <=> Crotonoyl-CoA + NADH + H+ (R01171, EC 1.3.1.44). Catalysed by enoyl-[acyl-carrier protein] reductase / trans-2-enoyl-CoA reductase (NAD+): fabV (GNX18_19140).
- 2-Oxoglutarate => Succinyl-CoA. 2-Oxoglutarate + CoA + NAD+ <=> Succinyl-CoA + CO2 + NADH + H+ (R08549, EC 1.2.1.105). Catalysed by dihydrolipoyl dehydrogenase: lpdA; 2-oxoglutarate dehydrogenase E2 component (dihydrolipoamide succinyltransferase): odhB (GNX18_01015).
- Formaldehyde => Formate. S-Formylglutathione + H2O <=> Formate + Glutathione (R00527, EC 3.1.2.12). Catalysed by S-formylglutathione hydrolase: fghA (GNX18_10295).

[Modules complete in this genome]
- Serine biosynthesis, glycerate-3P => serine (M00020)
- Cysteine biosynthesis, serine => cysteine (M00021)
- Citrate cycle, first carbon oxidation, oxaloacetate => 2-oxoglutarate (M00010)
- Citrate cycle, second carbon oxidation, 2-oxoglutarate => oxaloacetate (M00011)
- Glyoxylate cycle (M00012)
- Glycolysis, core module involving three-carbon compounds (M00002)
- PRPP biosynthesis, ribose-5P => PRPP (M00005)
- Pentose phosphate pathway, oxidative phase, glucose-6P => ribulose-5P (M00006)
- Glycolysis (Embden-Meyerhof pathway), glucose => pyruvate (M00001)
- Pentose phosphate pathway, non-oxidative phase, fructose-6P => ribose-5P (M00007)
- Entner-Doudoroff pathway, glucose-6P => glyceraldehyde-3P + pyruvate (M00008)
- Glycine cleavage system (M00621)
- Phosphate acetyltransferase-acetate kinase pathway, acetyl-CoA => acetate (M00579)
- Pyruvate oxidation, pyruvate => acetyl-CoA (M00307)
- Methylcitrate cycle (M00982)
